Pathway: DNA replication - Acinetobacter baumannii LAC-4
KEGG pathway abal03030
Organism: Acinetobacter baumannii LAC-4 (Prokaryotes > Bacteria > other Gammaproteobacteria > Acinetobacter)
Derived from the reference map by orthology, which does not show that the pathway is active here.
Class: Genetic Information Processing > Replication and repair

A complex network of interacting proteins and enzymes is required for DNA replication. Generally, DNA replication follows a multistep enzymatic pathway. At the DNA replication fork, a DNA helicase (DnaB or MCM complex) precedes the DNA synthetic machinery and unwinds the duplex parental DNA in cooperation with the SSB or RPA. On the leading strand, replication occurs continuously in a 5 to 3 direction, whereas on the lagging strand, DNA replication occurs discontinuously by synthesis and joining of short Okazaki fragments. In prokaryotes, the leading strand replication apparatus consists of a DNA polymerase (pol III core), a sliding clamp (beta), and a clamp loader (gamma delta complex). The DNA primase (DnaG) is needed to form RNA primers. Normally, during replication of the lagging-strand DNA template, an RNA primer is removed either by an RNase H or by the 5 to 3 exonuclease activity of DNA pol I, and the DNA ligase joins the Okazaki fragments. In eukaryotes, three DNA polymerases (alpha, delta, and epsilon) have been identified. DNA primase forms a permanent complex with DNA polymerase alpha. PCNA and RFC function as a clamp and a clamp loader. FEN 1 and RNase H1 remove the RNA from the Okazaki fragments and DNA ligase I joins the DNA.

## Genes
ABLAC_18510: ribonuclease HI/DNA polymerase III, epsilon subunit [K14159; EC 3.1.26.4, 2.7.7.7]
ABLAC_22970: DNA polymerase subunit III alpha [K02337; EC 2.7.7.7]
ABLAC_14720: DNA polymerase III, subunit gamma and tau [K02343; EC 2.7.7.7]
ABLAC_24090: putative DNA polymerase III, delta' subunit [K02341; EC 2.7.7.7]
ABLAC_32650: DNA polymerase III, delta subunit [K02340; EC 2.7.7.7]
ABLAC_35520: DNA polymerase III, chi subunit [K02339; EC 2.7.7.7]
ABLAC_00020: DNA polymerase III subunit beta [K02338; EC 2.7.7.7]
ABLAC_13290: replicative DNA helicase;chromosome replication, chain elongation [K02314; EC 5.6.2.3]
ABLAC_30160: putative DNA primase [K02316; EC 2.7.7.101]
ABLAC_02140: ssDNA-binding protein controls activity of RecBCD nuclease [K03111]
ABLAC_19850: ribonuclease HII [K03470; EC 3.1.26.4]
ABLAC_31730: DNA-directed DNA polymerase [K02335; EC 2.7.7.7]
ABLAC_30500: DNA ligase [K01972; EC 6.5.1.2]
